A KEGG organism pathway
Organism: Enterobacter chengduensis (Prokaryotes > Bacteria > Enterobacteria > Enterobacter) (part 2 of 10)
Derived from the reference map by orthology, which does not show that the pathway is active here.

[Reaction sequence 5]
7. 5-Carboxyamino-1-(5-phospho-D-ribosyl)imidazole <=> 1-(5-Phospho-D-ribosyl)-5-amino-4-imidazolecarboxylate (R07405, EC 5.4.99.18). Catalysed by 5-(carboxyamino)imidazole ribonucleotide mutase: purE (FY206_06645).
8. 1-(5-Phospho-D-ribosyl)-5-amino-4-imidazolecarboxylate <=> 1-(5'-Phosphoribosyl)-5-amino-4-(N-succinocarboxamide)-imidazole. ATP + 1-(5-Phospho-D-ribosyl)-5-amino-4-imidazolecarboxylate + L-Aspartate <=> ADP + Orthophosphate + 1-(5'-Phosphoribosyl)-5-amino-4-(N-succinocarboxamide)-imidazole (R04591, EC 6.3.2.6). Catalysed by phosphoribosylaminoimidazole-succinocarboxamide synthase: purC (FY206_17970).
9. 1-(5'-Phosphoribosyl)-5-amino-4-(N-succinocarboxamide)-imidazole <=> 1-(5'-Phosphoribosyl)-5-amino-4-imidazolecarboxamide. 1-(5'-Phosphoribosyl)-5-amino-4-(N-succinocarboxamide)-imidazole <=> Fumarate + 1-(5'-Phosphoribosyl)-5-amino-4-imidazolecarboxamide (R04559, EC 4.3.2.2). Catalysed by adenylosuccinate lyase: purB (FY206_10170).
10. 1-(5'-Phosphoribosyl)-5-amino-4-imidazolecarboxamide <=> 1-(5'-Phosphoribosyl)-5-formamido-4-imidazolecarboxamide. 10-Formyltetrahydrofolate + 1-(5'-Phosphoribosyl)-5-amino-4-imidazolecarboxamide <=> Tetrahydrofolate + 1-(5'-Phosphoribosyl)-5-formamido-4-imidazolecarboxamide (R04560, EC 2.1.2.3). Catalysed by phosphoribosylaminoimidazolecarboxamide formyltransferase / IMP cyclohydrolase: purH (FY206_01240).
11. 1-(5'-Phosphoribosyl)-5-formamido-4-imidazolecarboxamide <=> IMP. IMP + H2O <=> 1-(5'-Phosphoribosyl)-5-formamido-4-imidazolecarboxamide (R01127, EC 3.5.4.10). Catalysed by phosphoribosylaminoimidazolecarboxamide formyltransferase / IMP cyclohydrolase: purH.

[Reaction sequence 6]
1. beta-D-Glucose 6-phosphate <=> D-Glucono-1,5-lactone 6-phosphate. beta-D-Glucose 6-phosphate + NADP+ <=> D-Glucono-1,5-lactone 6-phosphate + NADPH + H+ (R02736, EC 1.1.1.363, 1.1.1.49). Catalysed by glucose-6-phosphate 1-dehydrogenase: zwf (FY206_14675). Alternatively: beta-D-Glucose 6-phosphate + NAD+ <=> D-Glucono-1,5-lactone 6-phosphate + NADH + H+ (R10907, EC 1.1.1.363). Catalysed by glucose-6-phosphate 1-dehydrogenase: zwf.
2. D-Glucono-1,5-lactone 6-phosphate <=> 6-Phospho-D-gluconate. D-Glucono-1,5-lactone 6-phosphate + H2O <=> 6-Phospho-D-gluconate (R02035, EC 3.1.1.31). Catalysed by 6-phosphogluconolactonase: FY206_02980, FY206_07865.
3. 6-Phospho-D-gluconate <=> D-Ribulose 5-phosphate. 6-Phospho-D-gluconate + NADP+ <=> D-Ribulose 5-phosphate + CO2 + NADPH + H+ (R01528, EC 1.1.1.44). Catalysed by 6-phosphogluconate dehydrogenase: gndA (FY206_16140). Alternatively: 6-Phospho-D-gluconate + NAD+ <=> D-Ribulose 5-phosphate + CO2 + NADH + H+ (R10221, EC 1.1.1.343). Catalysed by 6-phosphogluconate dehydrogenase: gndA.
4. D-Ribulose 5-phosphate <=> D-Xylulose 5-phosphate (R01529, EC 5.1.3.1). Catalysed by ribulose-phosphate 3-epimerase: FY206_22715.
5. From the product of step 3: D-Ribulose 5-phosphate <=> D-Ribose 5-phosphate. D-Ribose 5-phosphate <=> D-Ribulose 5-phosphate (R01056, EC 5.3.1.6). Catalysed by ribose 5-phosphate isomerase A: rpiA (FY206_20365).
6. D-Ribose 5-phosphate + D-Xylulose 5-phosphate <=> Sedoheptulose 7-phosphate + D-Glyceraldehyde 3-phosphate. Sedoheptulose 7-phosphate + D-Glyceraldehyde 3-phosphate <=> D-Ribose 5-phosphate + D-Xylulose 5-phosphate (R01641, EC 2.2.1.1). Catalysed by transketolase: FY206_17210, FY206_17215, tkt (FY206_17905), tkt (FY206_20405).
7. Sedoheptulose 7-phosphate + D-Glyceraldehyde 3-phosphate <=> D-Erythrose 4-phosphate + D-Fructose 6-phosphate (R08575, EC 2.2.1.2). Catalysed by transaldolase: tal (FY206_03965), tal (FY206_17900).
8. D-Erythrose 4-phosphate + D-Xylulose 5-phosphate <=> D-Fructose 6-phosphate + D-Glyceraldehyde 3-phosphate. D-Fructose 6-phosphate + D-Glyceraldehyde 3-phosphate <=> D-Erythrose 4-phosphate + D-Xylulose 5-phosphate (R01067, EC 2.2.1.1). Catalysed by transketolase: FY206_17210, FY206_17215, tkt.
9. D-Fructose 6-phosphate <=> alpha-D-Glucose 6-phosphate. alpha-D-Glucose 6-phosphate <=> D-Fructose 6-phosphate (R13199, EC 5.3.1.9). Catalysed by glucose-6-phosphate isomerase: FY206_01325; glucose-6-phosphate isomerase, archaeal: FY206_18845.
10. alpha-D-Glucose 6-phosphate <=> beta-D-Glucose 6-phosphate (R02739, EC 5.1.3.15, 5.3.1.9). Catalysed by glucose-6-phosphate 1-epimerase: FY206_10300; glucose-6-phosphate isomerase: FY206_01325; glucose-6-phosphate isomerase, archaeal: FY206_18845.

[Reaction sequence 7]
1. Pyruvate <=> (S)-2-Acetolactate. (S)-2-Acetolactate + CO2 <=> 2 Pyruvate (R00226, EC 2.2.1.6). Catalysed by acetolactate synthase I/II/III large subunit: ilvB (FY206_00155), ilvI (FY206_04235), alsS (FY206_06910), FY206_23745; acetolactate synthase I/III small subunit: ilvN (FY206_00160), ilvN (FY206_04240); acetolactate synthase II small subunit: ilvM (FY206_23740).
2. (S)-2-Acetolactate <=> 3-Hydroxy-3-methyl-2-oxobutanoic acid (R05071, EC 1.1.1.86). Catalysed by ketol-acid reductoisomerase: ilvC (FY206_23715).
3. 3-Hydroxy-3-methyl-2-oxobutanoic acid => (R)-2,3-Dihydroxy-3-methylbutanoate. (R)-2,3-Dihydroxy-3-methylbutanoate + NADP+ <=> 3-Hydroxy-3-methyl-2-oxobutanoic acid + NADPH + H+ (R04440, EC 1.1.1.86). Catalysed by ketol-acid reductoisomerase: ilvC.
* Alternative to steps 2-3: (S)-2-Acetolactate => (R)-2,3-Dihydroxy-3-methylbutanoate. (R)-2,3-Dihydroxy-3-methylbutanoate + NADP+ <=> (S)-2-Acetolactate + NADPH + H+ (R04439, EC 1.1.1.86). Catalysed by ketol-acid reductoisomerase: ilvC.
4. (R)-2,3-Dihydroxy-3-methylbutanoate <=> 3-Methyl-2-oxobutanoic acid. (R)-2,3-Dihydroxy-3-methylbutanoate <=> 3-Methyl-2-oxobutanoic acid + H2O (R04441, EC 4.2.1.9). Catalysed by dihydroxy-acid dehydratase: ilvD (FY206_23730).
5. 3-Methyl-2-oxobutanoic acid <=> L-Valine. L-Valine + 2-Oxoglutarate <=> 3-Methyl-2-oxobutanoic acid + L-Glutamate (R01214, EC 2.6.1.42). Catalysed by branched-chain amino acid aminotransferase: ilvE (FY206_23735).
6. New starting compound: 2-Oxobutanoate <=> (S)-2-Aceto-2-hydroxybutanoate. Pyruvate + 2-Oxobutanoate <=> (S)-2-Aceto-2-hydroxybutanoate + CO2 (R08648, EC 2.2.1.6). Catalysed by acetolactate synthase I/II/III large subunit: ilvB, ilvI, alsS, FY206_23745; acetolactate synthase I/III small subunit: ilvN; acetolactate synthase II small subunit: ilvM.
7. (S)-2-Aceto-2-hydroxybutanoate <=> (R)-3-Hydroxy-3-methyl-2-oxopentanoate (R05069, EC 1.1.1.86). Catalysed by ketol-acid reductoisomerase: ilvC.
8. (R)-3-Hydroxy-3-methyl-2-oxopentanoate => (R)-2,3-Dihydroxy-3-methylpentanoate. (R)-2,3-Dihydroxy-3-methylpentanoate + NADP+ <=> (R)-3-Hydroxy-3-methyl-2-oxopentanoate + NADPH + H+ (R05068, EC 1.1.1.86). Catalysed by ketol-acid reductoisomerase: ilvC.
9. (R)-2,3-Dihydroxy-3-methylpentanoate <=> (S)-3-Methyl-2-oxopentanoic acid. (R)-2,3-Dihydroxy-3-methylpentanoate <=> (S)-3-Methyl-2-oxopentanoic acid + H2O (R05070, EC 4.2.1.9). Catalysed by dihydroxy-acid dehydratase: ilvD.
10. (S)-3-Methyl-2-oxopentanoic acid <=> L-Isoleucine. L-Isoleucine + 2-Oxoglutarate <=> (S)-3-Methyl-2-oxopentanoic acid + L-Glutamate (R02199, EC 2.6.1.42). Catalysed by branched-chain amino acid aminotransferase: ilvE.

[Reaction sequence 8 (genes listed for only part of it)]
1. L-Methionine <=> S-Adenosyl-L-methionine. Orthophosphate + Diphosphate + S-Adenosyl-L-methionine <=> ATP + L-Methionine + H2O (R00177, EC 2.5.1.6). Catalysed by S-adenosylmethionine synthetase: metK (FY206_20475).
2. S-Adenosyl-L-methionine <=> S-Adenosylmethioninamine. S-Adenosyl-L-methionine + H+ <=> S-Adenosylmethioninamine + CO2 (R00178, EC 4.1.1.50). Catalysed by S-adenosylmethionine decarboxylase: speD (FY206_04485).
3. S-Adenosylmethioninamine <=> 5'-Methylthioadenosine. S-Adenosylmethioninamine + Putrescine <=> 5'-Methylthioadenosine + Spermidine (R01920, EC 2.5.1.16). Catalysed by spermidine synthase: speE (FY206_04490).
4. 5'-Methylthioadenosine <=> 5-Methylthio-D-ribose. 5'-Methylthioadenosine + H2O <=> Adenine + 5-Methylthio-D-ribose (R01401, EC 3.2.2.9). Catalysed by adenosylhomocysteine nucleosidase: mtnN (FY206_04695).
5. 5-Methylthio-D-ribose <=> S-Methyl-5-thio-D-ribose 1-phosphate. ATP + 5-Methylthio-D-ribose <=> ADP + S-Methyl-5-thio-D-ribose 1-phosphate (R04143, EC 2.7.1.100). Catalysed by 5-methylthioribose kinase: FY206_07185.
* Alternative to steps 4-5: 5'-Methylthioadenosine <=> S-Methyl-5-thio-D-ribose 1-phosphate. 5'-Methylthioadenosine + Orthophosphate <=> Adenine + S-Methyl-5-thio-D-ribose 1-phosphate (R01402, EC 2.4.2.28). Catalysed by purine-nucleoside/S-methyl-5'-thioadenosine phosphorylase / adenosine deaminase: pgeF (FY206_18570).
6. S-Methyl-5-thio-D-ribose 1-phosphate <=> S-Methyl-5-thio-D-ribulose 1-phosphate (R04420, EC 5.3.1.23). Catalysed by methylthioribose-1-phosphate isomerase: mtnA (FY206_07190).
7. S-Methyl-5-thio-D-ribulose 1-phosphate <=> 2,3-Diketo-5-methylthiopentyl-1-phosphate. S-Methyl-5-thio-D-ribulose 1-phosphate <=> 2,3-Diketo-5-methylthiopentyl-1-phosphate + H2O (R07392, EC 4.2.1.109). Catalysed by methylthioribulose-1-phosphate dehydratase: FY206_07220.
8. 2,3-Diketo-5-methylthiopentyl-1-phosphate <=> 2-Hydroxy-3-keto-5-methylthiopentenyl-1-phosphate. Reaction R07393. No gene is listed for this step.
9. 2-Hydroxy-3-keto-5-methylthiopentenyl-1-phosphate <=> 1,2-Dihydroxy-5-(methylthio)pent-1-en-3-one. Reaction R07394. No gene is listed for this step.
* Alternative to steps 8-9: 2,3-Diketo-5-methylthiopentyl-1-phosphate <=> 1,2-Dihydroxy-5-(methylthio)pent-1-en-3-one. 2,3-Diketo-5-methylthiopentyl-1-phosphate + H2O <=> 1,2-Dihydroxy-5-(methylthio)pent-1-en-3-one + Orthophosphate (R07395, EC 3.1.3.77). Catalysed by enolase-phosphatase E1: mtnC (FY206_07215).
10. 1,2-Dihydroxy-5-(methylthio)pent-1-en-3-one <=> 4-Methylthio-2-oxobutanoic acid. 1,2-Dihydroxy-5-(methylthio)pent-1-en-3-one + Oxygen <=> 4-Methylthio-2-oxobutanoic acid + Formate (R07364, EC 1.13.11.54). Catalysed by 1,2-dihydroxy-3-keto-5-methylthiopentene dioxygenase: FY206_07210.
11. 4-Methylthio-2-oxobutanoic acid <=> L-Methionine. 4-Methylthio-2-oxobutanoic acid + L-Glutamate <=> L-Methionine + 2-Oxoglutarate (R07396, EC 2.6.1.57). Catalysed by aromatic-amino-acid transaminase: FY206_01620.

[Reaction sequence 9]
1. L-Glutamate <=> L-Glutamyl-tRNA(Glu). tRNA(Glu) + L-Glutamate + ATP <=> L-Glutamyl-tRNA(Glu) + Diphosphate + AMP (R05578, EC 6.1.1.17). Catalysed by glutamyl-tRNA synthetase: gltX (FY206_17720).
2. L-Glutamyl-tRNA(Glu) <=> (S)-4-Amino-5-oxopentanoate. L-Glutamyl-tRNA(Glu) + NADPH + H+ <=> (S)-4-Amino-5-oxopentanoate + tRNA(Glu) + NADP+ (R04109, EC 1.2.1.70). Catalysed by glutamyl-tRNA reductase: hemA (FY206_14095).
3. (S)-4-Amino-5-oxopentanoate <=> 5-Aminolevulinate. 5-Aminolevulinate <=> (S)-4-Amino-5-oxopentanoate (R02272, EC 5.4.3.8). Catalysed by glutamate-1-semialdehyde 2,1-aminomutase: hemL (FY206_04670).
4. 5-Aminolevulinate <=> Porphobilinogen. 2 5-Aminolevulinate <=> Porphobilinogen + 2 H2O (R00036, EC 4.2.1.24). Catalysed by porphobilinogen synthase: hemB (FY206_05950).
5. Porphobilinogen <=> Hydroxymethylbilane. 4 Porphobilinogen + H2O <=> Hydroxymethylbilane + 4 Ammonia (R00084, EC 2.5.1.61). Catalysed by hydroxymethylbilane synthase: hemC (FY206_23585).
6. Hydroxymethylbilane <=> Uroporphyrinogen III. Hydroxymethylbilane <=> Uroporphyrinogen III + H2O (R03165, EC 4.2.1.75). Catalysed by uroporphyrinogen-III synthase: hemD (FY206_23590).
7. Uroporphyrinogen III <=> Coproporphyrinogen III. Uroporphyrinogen III <=> Coproporphyrinogen III + 4 CO2 (R03197, EC 4.1.1.37). Catalysed by uroporphyrinogen decarboxylase: hemE (FY206_01210).
8. Coproporphyrinogen III <=> Protoporphyrinogen IX. Coproporphyrinogen III + Oxygen <=> Protoporphyrinogen IX + 2 CO2 + 2 H2O (R03220, EC 1.3.3.3). Catalysed by coproporphyrinogen III oxidase: hemF (FY206_17890). Alternatively: Coproporphyrinogen III + 2 S-Adenosyl-L-methionine <=> Protoporphyrinogen IX + 2 CO2 + 2 L-Methionine + 2 5'-Deoxyadenosine (R06895, EC 1.3.98.3). Catalysed by oxygen-independent coproporphyrinogen III oxidase: hemN (FY206_24335).
9. Protoporphyrinogen IX <=> Protoporphyrin. Protoporphyrinogen IX + 3 Quinone <=> Protoporphyrin + 3 Hydroquinone (R09489, EC 1.3.5.3). Catalysed by menaquinone-dependent protoporphyrinogen oxidase: hemG (FY206_23385).
10. Protoporphyrin <=> Heme. Protoporphyrin + Fe2+ <=> Heme + 2 H+ (R00310, EC 4.98.1.1). Catalysed by protoporphyrin/coproporphyrin ferrochelatase: FY206_06540.

[Reaction sequence 10]
1. 5-Phospho-alpha-D-ribose 1-diphosphate <=> 1-(5-Phospho-D-ribosyl)-ATP. 1-(5-Phospho-D-ribosyl)-ATP + Diphosphate <=> ATP + 5-Phospho-alpha-D-ribose 1-diphosphate (R01071, EC 2.4.2.17). Catalysed by ATP phosphoribosyltransferase: hisG (FY206_16085).
2. 1-(5-Phospho-D-ribosyl)-ATP <=> Phosphoribosyl-AMP. 1-(5-Phospho-D-ribosyl)-ATP + H2O <=> Phosphoribosyl-AMP + Diphosphate (R04035, EC 3.6.1.31). Catalysed by phosphoribosyl-AMP cyclohydrolase / phosphoribosyl-ATP pyrophosphohydrolase: FY206_16120.
3. Phosphoribosyl-AMP <=> 5-(5-Phospho-D-ribosylaminoformimino)-1-(5-phosphoribosyl)-imidazole-4-carboxamide. Phosphoribosyl-AMP + H2O <=> 5-(5-Phospho-D-ribosylaminoformimino)-1-(5-phosphoribosyl)-imidazole-4-carboxamide (R04037, EC 3.5.4.19). Catalysed by phosphoribosyl-AMP cyclohydrolase / phosphoribosyl-ATP pyrophosphohydrolase: FY206_16120.
4. 5-(5-Phospho-D-ribosylaminoformimino)-1-(5-phosphoribosyl)-imidazole-4-carboxamide <=> N-(5'-Phospho-D-1'-ribulosylformimino)-5-amino-1-(5''-phospho-D-ribosyl)-4-imidazolecarboxamide (R04640, EC 5.3.1.16). Catalysed by phosphoribosylformimino-5-aminoimidazole carboxamide ribotide isomerase: hisA (FY206_16110).
5. N-(5'-Phospho-D-1'-ribulosylformimino)-5-amino-1-(5''-phospho-D-ribosyl)-4-imidazolecarboxamide <=> D-erythro-1-(Imidazol-4-yl)glycerol 3-phosphate. N-(5'-Phospho-D-1'-ribulosylformimino)-5-amino-1-(5''-phospho-D-ribosyl)-4-imidazolecarboxamide + L-Glutamine <=> D-erythro-1-(Imidazol-4-yl)glycerol 3-phosphate + 1-(5'-Phosphoribosyl)-5-amino-4-imidazolecarboxamide + L-Glutamate (R04558, EC 4.3.2.10). Catalysed by imidazole glycerol-phosphate synthase subunit HisF: hisF (FY206_16115); imidazole glycerol-phosphate synthase subunit HisH: hisH (FY206_16105).
6. D-erythro-1-(Imidazol-4-yl)glycerol 3-phosphate <=> 3-(Imidazol-4-yl)-2-oxopropyl phosphate. D-erythro-1-(Imidazol-4-yl)glycerol 3-phosphate <=> 3-(Imidazol-4-yl)-2-oxopropyl phosphate + H2O (R03457, EC 4.2.1.19). Catalysed by imidazoleglycerol-phosphate dehydratase / histidinol-phosphatase: hisB (FY206_16100).
7. 3-(Imidazol-4-yl)-2-oxopropyl phosphate <=> L-Histidinol phosphate. L-Histidinol phosphate + 2-Oxoglutarate <=> 3-(Imidazol-4-yl)-2-oxopropyl phosphate + L-Glutamate (R03243, EC 2.6.1.9). Catalysed by histidinol-phosphate aminotransferase: hisC (FY206_16095).
8. L-Histidinol phosphate <=> L-Histidinol. L-Histidinol phosphate + H2O <=> L-Histidinol + Orthophosphate (R03013, EC 3.1.3.15). Catalysed by imidazoleglycerol-phosphate dehydratase / histidinol-phosphatase: hisB.
9. L-Histidinol <=> L-Histidinal. L-Histidinol + NAD+ <=> L-Histidinal + NADH + H+ (R03012, EC 1.1.1.23). Catalysed by histidinol dehydrogenase: hisD (FY206_16090).
10. L-Histidinal <=> L-Histidine. L-Histidinal + H2O + NAD+ <=> L-Histidine + NADH + H+ (R01163, EC 1.1.1.23). Catalysed by histidinol dehydrogenase: hisD.

[Reaction sequence 11]
1. UDP-N-acetyl-alpha-D-glucosamine <=> UDP-3-O-(3-hydroxytetradecanoyl)-N-acetylglucosamine. (3R)-3-Hydroxytetradecanoyl-[acyl-carrier protein] + UDP-N-acetyl-alpha-D-glucosamine <=> Acyl-carrier protein + UDP-3-O-(3-hydroxytetradecanoyl)-N-acetylglucosamine (R04567, EC 2.3.1.129). Catalysed by UDP-N-acetylglucosamine acyltransferase: lpxA (FY206_04800).
2. UDP-3-O-(3-hydroxytetradecanoyl)-N-acetylglucosamine <=> UDP-3-O-(3-hydroxytetradecanoyl)-D-glucosamine. UDP-3-O-(3-hydroxytetradecanoyl)-N-acetylglucosamine + H2O <=> UDP-3-O-(3-hydroxytetradecanoyl)-D-glucosamine + Acetate (R04587, EC 3.5.1.108). Catalysed by UDP-3-O-[3-hydroxymyristoyl] N-acetylglucosamine deacetylase: lpxC (FY206_02300), lpxC (FY206_04325).
3. UDP-3-O-(3-hydroxytetradecanoyl)-D-glucosamine <=> UDP-2,3-bis(3-hydroxytetradecanoyl)glucosamine. UDP-3-O-(3-hydroxytetradecanoyl)-D-glucosamine + (3R)-3-Hydroxytetradecanoyl-[acyl-carrier protein] <=> UDP-2,3-bis(3-hydroxytetradecanoyl)glucosamine + Acyl-carrier protein (R04550, EC 2.3.1.191). Catalysed by UDP-3-O-[3-hydroxymyristoyl] glucosamine N-acyltransferase: lpxD (FY206_04790).
4. UDP-2,3-bis(3-hydroxytetradecanoyl)glucosamine <=> Lipid X. UDP-2,3-bis(3-hydroxytetradecanoyl)glucosamine + H2O <=> UMP + Lipid X (R04549, EC 3.6.1.54). Catalysed by UDP-2,3-diacylglucosamine hydrolase: lpxH (FY206_06650).
5. UDP-2,3-bis(3-hydroxytetradecanoyl)glucosamine + Lipid X <=> Lipid A disaccharide. UDP-2,3-bis(3-hydroxytetradecanoyl)glucosamine + Lipid X <=> UDP + Lipid A disaccharide (R04606, EC 2.4.1.182). Catalysed by lipid-A-disaccharide synthase: lpxB (FY206_04805).
6. Lipid A disaccharide <=> 2,3,2'3'-Tetrakis(3-hydroxytetradecanoyl)-D-glucosaminyl-1,6-beta-D-glucosamine 1,4'-bisphosphate. ATP + Lipid A disaccharide <=> ADP + 2,3,2'3'-Tetrakis(3-hydroxytetradecanoyl)-D-glucosaminyl-1,6-beta-D-glucosamine 1,4'-bisphosphate (R04657, EC 2.7.1.130). Catalysed by tetraacyldisaccharide 4'-kinase: lpxK (FY206_08830).
7. 2,3,2'3'-Tetrakis(3-hydroxytetradecanoyl)-D-glucosaminyl-1,6-beta-D-glucosamine 1,4'-bisphosphate <=> 3-Deoxy-D-manno-octulosonyl-lipid IV(A). 2,3,2'3'-Tetrakis(3-hydroxytetradecanoyl)-D-glucosaminyl-1,6-beta-D-glucosamine 1,4'-bisphosphate + CMP-3-deoxy-D-manno-octulosonate <=> 3-Deoxy-D-manno-octulosonyl-lipid IV(A) + CMP (R04658, EC 2.4.99.12). Catalysed by 3-deoxy-D-manno-octulosonic-acid transferase: FY206_00610.
8. 3-Deoxy-D-manno-octulosonyl-lipid IV(A) <=> KDO2-lipid IVA. 3-Deoxy-D-manno-octulosonyl-lipid IV(A) + CMP-3-deoxy-D-manno-octulosonate <=> KDO2-lipid IVA + CMP (R05074, EC 2.4.99.13). Catalysed by 3-deoxy-D-manno-octulosonic-acid transferase: FY206_00610.
9. KDO2-lipid IVA <=> Lauroyl-KDO2-lipid IV(A). Dodecanoyl-[acyl-carrier protein] + KDO2-lipid IVA <=> Lauroyl-KDO2-lipid IV(A) + Acyl-carrier protein (R05146, EC 2.3.1.241). Catalysed by Kdo2-lipid IVA lauroyltransferase/acyltransferase: FY206_09730, FY206_13060.
10. Lauroyl-KDO2-lipid IV(A) <=> KDO2-lipid A. Tetradecanoyl-[acp] + Lauroyl-KDO2-lipid IV(A) <=> KDO2-lipid A + Acyl-carrier protein (R05075, EC 2.3.1.243). Catalysed by lauroyl-Kdo2-lipid IVA myristoyltransferase: lpxM (FY206_14690).

[Reaction sequence 12]
1. alpha-D-Glucose <=> alpha-D-Glucose 6-phosphate. ATP + alpha-D-Glucose <=> ADP + alpha-D-Glucose 6-phosphate (R01786, EC 2.7.1.2). Catalysed by glucokinase: FY206_17660.
2. alpha-D-Glucose 6-phosphate <=> D-Fructose 6-phosphate. Reaction R13199 (FY206_01325, FY206_18845), as in step 9 of reaction sequence 6.
3. D-Fructose 6-phosphate <=> D-Fructose 1,6-bisphosphate. ATP + D-Fructose 6-phosphate <=> ADP + D-Fructose 1,6-bisphosphate (R00756, EC 2.7.1.11). Catalysed by 6-phosphofructokinase 1: pfkA (FY206_24055); 6-phosphofructokinase 2: pfkB (FY206_10530).
4. D-Fructose 1,6-bisphosphate <=> Glycerone phosphate + D-Glyceraldehyde 3-phosphate (R01068, EC 4.1.2.13). Catalysed by fructose-bisphosphate aldolase, class II: FY206_01750, fbaA (FY206_20390); fructose-bisphosphate aldolase, class I: fbaB (FY206_16405).
5. Glycerone phosphate <=> D-Glyceraldehyde 3-phosphate. D-Glyceraldehyde 3-phosphate <=> Glycerone phosphate (R01015, EC 5.3.1.1). Catalysed by triosephosphate isomerase (TIM): tpiA (FY206_24035).
6. D-Glyceraldehyde 3-phosphate <=> 3-Phospho-D-glyceroyl phosphate. D-Glyceraldehyde 3-phosphate + Orthophosphate + NAD+ <=> 3-Phospho-D-glyceroyl phosphate + NADH + H+ (R01061, EC 1.2.1.12). Catalysed by glyceraldehyde 3-phosphate dehydrogenase (phosphorylating): gapA (FY206_10305), gap (FY206_11980), gap (FY206_14385).
7. 3-Phospho-D-glyceroyl phosphate <=> 3-Phospho-D-glycerate. ATP + 3-Phospho-D-glycerate <=> ADP + 3-Phospho-D-glyceroyl phosphate (R01512, EC 2.7.2.3). Catalysed by phosphoglycerate kinase: FY206_20395.
8. 3-Phospho-D-glycerate <=> 2-Phospho-D-glycerate. 2-Phospho-D-glycerate <=> 3-Phospho-D-glycerate (R01518, EC 5.4.2.11, 5.4.2.12). Catalysed by 2,3-bisphosphoglycerate-dependent phosphoglycerate mutase: gpmA (FY206_07805); 2,3-bisphosphoglycerate-independent phosphoglycerate mutase: gpmM (FY206_00705); 2,3-bisphosphoglycerate-dependent phosphoglycerate mutase: gpmB (FY206_03885).
9. 2-Phospho-D-glycerate <=> Phosphoenolpyruvate. 2-Phospho-D-glycerate <=> Phosphoenolpyruvate + H2O (R00658, EC 4.2.1.11). Catalysed by enolase 1/2/3: FY206_02170, FY206_19610.
10. Phosphoenolpyruvate <=> Pyruvate. ATP + Pyruvate <=> ADP + Phosphoenolpyruvate (R00200, EC 2.7.1.40). Catalysed by pyruvate kinase: pykF (FY206_10815), pyk (FY206_14685).

[Reaction sequence 13]
1. L-Aspartate <=> 4-Phospho-L-aspartate. ATP + L-Aspartate <=> ADP + 4-Phospho-L-aspartate (R00480, EC 2.7.2.4). Catalysed by aspartate kinase: lysC (FY206_01320); bifunctional aspartokinase / homoserine dehydrogenase 1: thrA (FY206_03935); bifunctional aspartokinase / homoserine dehydrogenase 2: FY206_23925.
2. 4-Phospho-L-aspartate <=> L-Aspartate 4-semialdehyde. L-Aspartate 4-semialdehyde + Orthophosphate + NADP+ <=> 4-Phospho-L-aspartate + NADPH + H+ (R02291, EC 1.2.1.11). Catalysed by aspartate-semialdehyde dehydrogenase: asd (FY206_22920).
3. L-Aspartate 4-semialdehyde <=> (2S,4S)-4-Hydroxy-2,3,4,5-tetrahydrodipicolinate. L-Aspartate 4-semialdehyde + Pyruvate <=> (2S,4S)-4-Hydroxy-2,3,4,5-tetrahydrodipicolinate + H2O (R10147, EC 4.3.3.7). Catalysed by 4-hydroxy-tetrahydrodipicolinate synthase: FY206_12375, dapA (FY206_17980), FY206_21325.
4. (2S,4S)-4-Hydroxy-2,3,4,5-tetrahydrodipicolinate <=> 2,3,4,5-Tetrahydrodipicolinate. 2,3,4,5-Tetrahydrodipicolinate + NAD+ + H2O <=> (2S,4S)-4-Hydroxy-2,3,4,5-tetrahydrodipicolinate + NADH + H+ (R04198, EC 1.17.1.8). Catalysed by 4-hydroxy-tetrahydrodipicolinate reductase: dapB (FY206_04040). Alternatively: 2,3,4,5-Tetrahydrodipicolinate + NADP+ + H2O <=> (2S,4S)-4-Hydroxy-2,3,4,5-tetrahydrodipicolinate + NADPH + H+ (R04199, EC 1.17.1.8). Catalysed by 4-hydroxy-tetrahydrodipicolinate reductase: dapB.
5. 2,3,4,5-Tetrahydrodipicolinate <=> N-Succinyl-2-L-amino-6-oxoheptanedioate. Succinyl-CoA + 2,3,4,5-Tetrahydrodipicolinate + H2O <=> CoA + N-Succinyl-2-L-amino-6-oxoheptanedioate (R04365, EC 2.3.1.117). Catalysed by 2,3,4,5-tetrahydropyridine-2,6-dicarboxylate N-succinyltransferase: dapD (FY206_04725).
6. N-Succinyl-2-L-amino-6-oxoheptanedioate <=> N-Succinyl-LL-2,6-diaminoheptanedioate. N-Succinyl-LL-2,6-diaminoheptanedioate + 2-Oxoglutarate <=> N-Succinyl-2-L-amino-6-oxoheptanedioate + L-Glutamate (R04475, EC 2.6.1.17). Catalysed by acetylornithine/N-succinyldiaminopimelate aminotransferase: FY206_22660.
7. N-Succinyl-LL-2,6-diaminoheptanedioate <=> LL-2,6-Diaminoheptanedioate. N-Succinyl-LL-2,6-diaminoheptanedioate + H2O <=> Succinate + LL-2,6-Diaminoheptanedioate (R02734, EC 3.5.1.18). Catalysed by succinyl-diaminopimelate desuccinylase: dapE (FY206_17945).
8. LL-2,6-Diaminoheptanedioate <=> meso-2,6-Diaminoheptanedioate (R02735, EC 5.1.1.7). Catalysed by diaminopimelate epimerase: dapF (FY206_23565).
9. meso-2,6-Diaminoheptanedioate <=> L-Lysine. meso-2,6-Diaminoheptanedioate <=> L-Lysine + CO2 (R00451, EC 4.1.1.20). Catalysed by diaminopimelate decarboxylase: lysA (FY206_19875).

[Reaction sequence 14 (genes listed for only part of it)]
1. L-Aspartate <=> 4-Phospho-L-aspartate. Reaction R00480 (lysC, thrA, FY206_23925), as in step 1 of reaction sequence 13.
2. 4-Phospho-L-aspartate <=> L-Aspartate 4-semialdehyde. Reaction R02291 (asd), as in step 2 of reaction sequence 13.
3. L-Aspartate 4-semialdehyde <=> L-Homoserine. L-Homoserine + NAD+ <=> L-Aspartate 4-semialdehyde + NADH + H+ (R01773, EC 1.1.1.3). Catalysed by bifunctional aspartokinase / homoserine dehydrogenase 1: thrA; bifunctional aspartokinase / homoserine dehydrogenase 2: FY206_23925. Alternatively: L-Homoserine + NADP+ <=> L-Aspartate 4-semialdehyde + NADPH + H+ (R01775, EC 1.1.1.3). Catalysed by bifunctional aspartokinase / homoserine dehydrogenase 1: thrA; bifunctional aspartokinase / homoserine dehydrogenase 2: FY206_23925.
4. L-Homoserine <=> O-Succinyl-L-homoserine. Succinyl-CoA + L-Homoserine <=> CoA + O-Succinyl-L-homoserine (R01777, EC 2.3.1.46). Catalysed by homoserine O-succinyltransferase/O-acetyltransferase: metA (FY206_01260).
5. O-Succinyl-L-homoserine <=> L-Cystathionine. O-Succinyl-L-homoserine + L-Cysteine <=> L-Cystathionine + Succinate (R03260, EC 2.5.1.48). Catalysed by cystathionine gamma-synthase: metB (FY206_23930).
6. From the product of step 3: L-Homoserine <=> O-Phospho-L-homoserine. ATP + L-Homoserine <=> ADP + O-Phospho-L-homoserine (R01771, EC 2.7.1.39). Catalysed by homoserine kinase: thrB (FY206_03940).
7. O-Phospho-L-homoserine <=> L-Cystathionine. Reaction R13363. No gene is listed for this step.
8. L-Cystathionine <=> L-Homocysteine. L-Cystathionine + H2O <=> L-Homocysteine + Ammonia + Pyruvate (R01286, EC 4.4.1.13). Catalysed by cysteine-S-conjugate beta-lyase: metC (FY206_20735); cysteine-S-conjugate beta-lyase: FY206_11125.
9. L-Homocysteine <=> L-Methionine. 5-Methyltetrahydrofolate + L-Homocysteine <=> Tetrahydrofolate + L-Methionine (R00946, EC 2.1.1.13). Catalysed by 5-methyltetrahydrofolate--homocysteine methyltransferase: metH (FY206_01285). Alternatively: 5-Methyltetrahydropteroyltri-L-glutamate + L-Homocysteine <=> Tetrahydropteroyltri-L-glutamate + L-Methionine (R04405, EC 2.1.1.14). Catalysed by 5-methyltetrahydropteroyltriglutamate--homocysteine methyltransferase: FY206_11925, metE (FY206_23480).

[Reaction sequence 15]
1. Malonyl-[acyl-carrier protein] <=> Malonyl-[acp] methyl ester. S-Adenosyl-L-methionine + Malonyl-[acyl-carrier protein] <=> S-Adenosyl-L-homocysteine + Malonyl-[acp] methyl ester (R09543, EC 2.1.1.197). Catalysed by malonyl-CoA O-methyltransferase: bioC (FY206_07920).
2. Malonyl-[acp] methyl ester <=> 3-Ketoglutaryl-[acp] methyl ester. Malonyl-[acp] methyl ester + Malonyl-[acyl-carrier protein] <=> 3-Ketoglutaryl-[acp] methyl ester + CO2 + Acyl-carrier protein (R10115, EC 2.3.1.179, 2.3.1.41). Catalysed by 3-oxoacyl-[acyl-carrier-protein] synthase I: fabB; 3-oxoacyl-[acyl-carrier-protein] synthase II: fabF, FY206_15905.
3. 3-Ketoglutaryl-[acp] methyl ester <=> 3-Hydroxyglutaryl-[acp] methyl ester. 3-Ketoglutaryl-[acp] methyl ester + NADPH + H+ <=> 3-Hydroxyglutaryl-[acp] methyl ester + NADP+ (R10116, EC 1.1.1.100). Catalysed by 3-oxoacyl-[acyl-carrier protein] reductase: FY206_07150, fabG.
4. 3-Hydroxyglutaryl-[acp] methyl ester <=> Enoylglutaryl-[acp] methyl ester. 3-Hydroxyglutaryl-[acp] methyl ester <=> Enoylglutaryl-[acp] methyl ester + H2O (R10117, EC 4.2.1.59). Catalysed by 3-hydroxyacyl-[acyl-carrier-protein] dehydratase: fabZ.
5. Enoylglutaryl-[acp] methyl ester <=> Glutaryl-[acp] methyl ester. Enoylglutaryl-[acp] methyl ester + NADPH + H+ <=> Glutaryl-[acp] methyl ester + NADP+ (R10118, EC 1.3.1.10). Catalysed by enoyl-[acyl-carrier protein] reductase I: fabI.
6. Glutaryl-[acp] methyl ester <=> 3-Ketopimeloyl-[acp] methyl ester. Glutaryl-[acp] methyl ester + Malonyl-[acyl-carrier protein] <=> 3-Ketopimeloyl-[acp] methyl ester + CO2 + Acyl-carrier protein (R10119, EC 2.3.1.179, 2.3.1.41). Catalysed by 3-oxoacyl-[acyl-carrier-protein] synthase I: fabB; 3-oxoacyl-[acyl-carrier-protein] synthase II: fabF, FY206_15905.
7. 3-Ketopimeloyl-[acp] methyl ester <=> 3-Hydroxypimeloyl-[acp] methyl ester. 3-Ketopimeloyl-[acp] methyl ester + NADPH + H+ <=> 3-Hydroxypimeloyl-[acp] methyl ester + NADP+ (R10120, EC 1.1.1.100). Catalysed by 3-oxoacyl-[acyl-carrier protein] reductase: FY206_07150, fabG.
8. 3-Hydroxypimeloyl-[acp] methyl ester <=> Enoylpimeloyl-[acp] methyl ester. 3-Hydroxypimeloyl-[acp] methyl ester <=> Enoylpimeloyl-[acp] methyl ester + H2O (R10121, EC 4.2.1.59). Catalysed by 3-hydroxyacyl-[acyl-carrier-protein] dehydratase: fabZ.

This pathway is Metabolic pathways - Enterobacter chengduensis.
KEGG pathway echg01100
